adenosine deoxyribonucleotides de novo biosynthesis II in Diaphorobacter nitroreducens
Subsystem of Diaphorobacter-nitroreducens (paromita98/RECONSTRUCTION-OF-GENOME-SCALE-METABOLIC-MODEL), a genome-scale metabolic model of Diaphorobacter nitroreducens. It holds 17 reactions and 2 genes.

1. ATP:2'-deoxy-5-hydroxymethylcytidine-5'-diphosphate phosphotransferase, EC 2.7.4.6
   ATP + 2'-Deoxy-5-hydroxymethylcytidine-5'-diphosphate <-> ADP + 2'-Deoxy-5-hydroxymethylcytidine-5'-triphosphate  (cytosol)
   Genes: NZ_CP016278_1_2048995_2048573
   KEGG R00139; MetaNetX MNXR106405

2. ATP:UDP phosphotransferase, EC 2.7.4.6
   ATP + UDP <-> ADP + UTP  (cytosol)
   Genes: NZ_CP016278_1_2048995_2048573
   KEGG R00156; MetaNetX MNXR101935

3. ATP:GDP phosphotransferase, EC 2.7.4.6
   ATP + GDP <-> ADP + GTP  (cytosol)
   Genes: NZ_CP016278_1_2048995_2048573
   KEGG R00330; MetaNetX MNXR96119

4. ATP:nucleoside-diphosphate phosphotransferase, EC 2.7.4.6
   ATP + NDP <-> ADP + NTP  (cytosol)
   Genes: NZ_CP016278_1_2048995_2048573
   KEGG R00331; MetaNetX MNXR106478

5. ATP:CDP phosphotransferase, EC 2.7.4.6
   ATP + CDP <-> ADP + CTP  (cytosol)
   Genes: NZ_CP016278_1_2048995_2048573
   KEGG R00570; MetaNetX MNXR101936

6. ATP:IDP phosphotransferase, EC 2.7.4.6
   ATP + IDP <-> ADP + ITP  (cytosol)
   Genes: NZ_CP016278_1_2048995_2048573
   KEGG R00722; MetaNetX MNXR101941

7. ATP:dTDP phosphotransferase, EC 2.7.4.6
   ATP + dTDP <-> ADP + TTP  (cytosol)
   Genes: NZ_CP016278_1_2048995_2048573
   KEGG R02093; MetaNetX MNXR101937

8. ATP:dIDP phosphotransferase, EC 2.7.4.6
   ATP + dIDP <-> ADP + dITP  (cytosol)
   Genes: NZ_CP016278_1_2048995_2048573
   KEGG R03530; MetaNetX MNXR101934

9. ATP:dADP phosphotransferase, EC 2.7.4.6
   ATP + dADP <-> ADP + dATP  (cytosol)
   Genes: NZ_CP016278_1_2048995_2048573
   KEGG R01137; MetaNetX MNXR101940

10. ATP:dGDP phosphotransferase, EC 2.7.4.6
   ATP + dGDP <-> ADP + dGTP  (cytosol)
   Genes: NZ_CP016278_1_2048995_2048573
   KEGG R01857; MetaNetX MNXR96118

11. ATP:dCDP phosphotransferase, EC 2.7.4.6
   ATP + dCDP <-> ADP + dCTP  (cytosol)
   Genes: NZ_CP016278_1_2048995_2048573
   KEGG R02326; MetaNetX MNXR101939

12. ATP:dUDP phosphotransferase, EC 2.7.4.6
   ATP + dUDP <-> ADP + dUTP  (cytosol)
   Genes: NZ_CP016278_1_2048995_2048573
   KEGG R02331; MetaNetX MNXR101938

13. 2'-Deoxyadenosine 5'-diphosphate:oxidized-thioredoxin 2'-oxidoreductase, EC 1.17.4.1
   ADP + trdrd -> H2O + dADP + trdox  (cytosol)
   Genes: NZ_CP016278_1_3868871_3866058
   KEGG R02017; MetaNetX MNXR104060

14. 2'-Deoxyribonucleoside diphosphate:oxidized-thioredoxin 2'-oxidoreductase, EC 1.17.4.1
   H2O + trdox + 2'-Deoxyribonucleoside diphosphate <-> trdrd + Ribonucleoside diphosphate  (cytosol)
   Genes: NZ_CP016278_1_3868871_3866058
   KEGG R04294; MetaNetX MNXR108790

15. 2'-Deoxyguanosine 5'-diphosphate:oxidized-thioredoxin 2'-oxidoreductase, EC 1.17.4.1
   GDP + trdrd -> H2O + dGDP + trdox  (cytosol)
   Genes: NZ_CP016278_1_3868871_3866058
   KEGG R02019; MetaNetX MNXR104062

16. 2'-Deoxyuridine 5'-diphosphate:oxidized-thioredoxin 2'-oxidoreductase, EC 1.17.4.1
   UDP + trdrd -> H2O + dUDP + trdox  (cytosol)
   Genes: NZ_CP016278_1_3868871_3866058
   KEGG R02018; MetaNetX MNXR104066

17. 2'-Deoxycytidine diphosphate:oxidized-thioredoxin 2'-oxidoreductase, EC 1.17.4.1
   CDP + trdrd -> H2O + dCDP + trdox  (cytosol)
   Genes: NZ_CP016278_1_3868871_3866058
   KEGG R02024; MetaNetX MNXR104064

Genes: NZ_CP016278_1_2048995_2048573, NZ_CP016278_1_3868871_3866058